Bacillus_subtilis_subsp._subtilis_str._168_SEED_model (yw595/SEED): L-rhamnose utilization
Organism: Bacillus subtilis subsp. subtilis str. 168
4 reactions and 3 genes.

1. L-Rhamnose ketol-isomerase, EC 5.3.1.14
   L-Rhamnose ⇌ L-Rhamnulose  (cytosol)
   Genes: peg.3121

2. ATP:L-rhamnulose 1-phosphotransferase, EC 2.7.1.5
   ATP + L-Rhamnulose ⇌ ADP + L-Rhamnulose 1-phosphate  (cytosol)
   Genes: peg.3123

3. L-Rhamnulose-1-phosphate lactaldehyde-lyase, EC 4.1.2.19
   L-Rhamnulose 1-phosphate ⇌ Glycerone-phosphate + L-Lactaldehyde  (cytosol)
   Genes: peg.3125

4. (S)-lactaldehyde:NAD+ oxidoreductase, EC 1.2.1.22
   H2O + NAD + L-Lactaldehyde ⇌ NADH + 2 H+ + L-Lactate  (cytosol)
   Genes: peg.3125

Genes: peg.3125, peg.3121, peg.3123